ethanolamine utilization in an organism or community that the file does not name
Subsystem of output_orthofinder_from_sf301 (PaulineGHG/aucomana), a genome-scale metabolic model of an organism or community that the file does not name. It holds 3 reactions and 3 genes.

1. acetate kinase (ACETATEKIN-RXN)
   ATP + acetate ⇌ ADP + acetyl phosphate  (cytosol)
   Genes: EcHS_A2446

2. phosphotransacetylase (PHOSACETYLTRANS-RXN)
   phosphate + acetyl-CoA ⇌ acetyl phosphate + CoA  (cytosol)
   Genes: EcHS_A2447

3. alcohol dehydrogenase (ALCOHOL-DEHYDROG-RXN)
   ethanol + NAD+ ⇌ acetaldehyde + NADH + H+  (cytosol)
   Genes: EcHS_A1563